Pathway: Cytoskeleton in muscle cells - Methanosarcina barkeri Wiesmoor
KEGG pathway mbw04820
Organism: Methanosarcina barkeri Wiesmoor (Prokaryotes > Archaea > Methanobacteriota > Methanosarcina)
Projected from a reference pathway through KEGG orthologs, so not all of it need apply to this organism.
Class: Cellular Processes > Cell motility

Genes
  MSBRW_3669: Sodium/potassium-transporting ATPase, alpha subunit [K01539; EC 7.2.2.13]
  MSBRW_1884: Enolase [K01689; EC 4.2.1.11]
